pyruvate decarboxylation to acetyl CoA in an organism or community that the file does not name
Subsystem of bin_015 (David-Lee86/min-com-choc), a genome-scale metabolic model of an organism or community that the file does not name. It holds 3 reactions and 8 genes.

1. RXN0-1134
   pyruvate + a [pyruvate dehydrogenase E2 protein] N6-lipoyl-L-lysine + H+ -> a [pyruvate dehydrogenase E2 protein] N6-S-acetyldihydrolipoyl-L-lysine + CO2  (cytosol)
   Genes: (bin_015_contig15_115810_116634_-) or (bin_015_contig15_114444_115802_-)

2. Dihydrolipoamide S-acetyltransferase
   CoA + a [pyruvate dehydrogenase E2 protein] N6-S-acetyldihydrolipoyl-L-lysine -> acetyl-CoA + a [pyruvate dehydrogenase E2 protein] N6-dihydrolipoyl-L-lysine  (cytosol)
   Genes: (bin_015_contig15_113306_113767_-) or (bin_015_contig15_113821_114432_-)

3. RXN0-1132
   a [pyruvate dehydrogenase E2 protein] N6-dihydrolipoyl-L-lysine + NAD+ -> a [pyruvate dehydrogenase E2 protein] N6-lipoyl-L-lysine + NADH + H+  (cytosol)
   Genes: (bin_015_contig4_215554_216624_+) or (bin_015_contig4_215114_215680_+) or (bin_015_contig15_111724_112854_-) or (bin_015_contig4_216621_216848_+)